Path2Models BMID000000142645: D-Glutamine and D-glutamate metabolism
Organism: Xanthomonas campestris pv. raphani 756C
5 reactions and 8 genes.
The model assigns no subsystems; reactions are grouped by the KEGG pathway of their KEGG reaction, so a group may be only a fragment of its pathway. Arrows are two-way because the pipeline did not curate directions.

1. UDP-N-acetylmuramoyl-L-alanine:D-glutamate ligase(ADP-forming), EC 6.3.2.9
   H(+) + ADP + phosphate + UDP-N-acetylmuramoyl-L-alanyl-D-glutamate(4-) <-> UDP-N-acetylmuramoyl-L-alaninate(3-) + ATP + D-glutamate  (intracellular)
   Genes: XCR_3103
   KEGG R02783

2. UDP-N-acetylmuramate:L-alanine ligase (ADP-forming), EC 6.3.2.8
   H(+) + UDP-N-acetylmuramoyl-L-alaninate(3-) + ADP + phosphate <-> ATP + L-alanine zwitterion + UDP-N-acetyl-alpha-D-muramate  (intracellular)
   Genes: XCR_0892
   KEGG R03193

3. L-Glutamine amidohydrolase, EC 1.4.1.13, 1.4.7.1, 3.5.1.2, 3.5.1.38, 4.3.3.6, 6.3.5.4, 6.3.5.5
   H2O + L-glutamine zwitterion <-> NH4(+) + L-glutamate  (intracellular)
   Genes: XCR_2624 or XCR_2626 or XCR_4344
   KEGG R00256

4. L-glutamate:NAD+ oxidoreductase (deaminating), EC 1.4.1.2, 1.4.1.3, 1.4.1.4
   H2O + NAD(+) + L-glutamate <-> H(+) + NADH(2-) + NH4(+) + 2-oxoglutarate  (intracellular)
   Genes: XCR_2645 or XCR_0040 or XCR_0041
   KEGG R00243

5. L-Glutamate:NADP+ oxidoreductase (deaminating), EC 1.4.1.13, 1.4.1.2, 1.4.1.3, 1.4.1.4
   H2O + NADP(+) + L-glutamate <-> H(+) + NH4(+) + 2-oxoglutarate + NADPH  (intracellular)
   Genes: XCR_0040 or XCR_0041 or XCR_2645
   KEGG R00248

Genes: XCR_2645, XCR_0040, XCR_0041, XCR_0892, XCR_3103, XCR_2624, XCR_2626, XCR_4344